Glycosphingolipid biosynthesis-ganglio series in Homo sapiens
Subsystem of blankName (saracardoso/Metabolic_Models), a genome-scale metabolic model of Homo sapiens. It holds 32 reactions and 24 genes.

1. MAR00815, EC 2.4.1.92
   LacCer pool + UDP-N-acetyl-D-galactosamine → GA2 + H+ + UDP  (cytosol)
   Genes: B4GALNT1

2. MAR00816, EC 2.4.1.62
   GA2 + UDP-galactose → GA1 + H+ + UDP  (cytosol)
   Genes: B3GALT4

3. MAR00817, EC 2.4.99.4
   CMP-N-acetylneuraminate + GA1 → CMP + GM1b + H+  (cytosol)
   Genes: ST3GAL1 or ST3GAL4 or ST3GAL2

4. MAR00822, EC 2.4.99.-
   CMP-N-acetylneuraminate + GM1b → CMP + GD1c + H+  (cytosol)
   Genes: ST8SIA5 Closed in the default model.

5. MAR00823, EC 2.4.99.-, 2.4.99.7
   CMP-N-acetylneuraminate + GM1b → CMP + GD1a + H+  (cytosol)
   Genes: ST6GALNAC5 or ST6GALNAC4 or ST6GALNAC6 or ST6GALNAC3

6. MAR00838, EC 3.2.1.18
   GD1a + H2O → GM1 + N-acetylneuraminate  (cytosol)
   Genes: NEU2 or NEU3 or NEU4 or NEU1

7. MAR00830, EC 3.2.1.23
   GM1 + H2O → galactose + GM2  (cytosol)
   Genes: LCT and GLB1L and GLB1 and TMPPE

8. MAR00828, EC 3.2.1.52
   GM2 + H2O → GM3 + N-acetylgalactosamine  (cytosol)
   Genes: HEXB or HEXD or HEXA

9. MAR00825, EC 3.2.1.18
   GM3 + H2O → LacCer pool + N-acetylneuraminate  (cytosol)
   Genes: NEU2 or NEU3 or NEU4 or NEU1 Closed in the default model.

10. MAR00824, EC 2.4.99.9
   CMP-N-acetylneuraminate + LacCer pool → CMP + GM3 + H+  (cytosol)
   Genes: ST3GAL5

11. MAR00827, EC 2.4.1.92
   GM3 + UDP-N-acetyl-D-galactosamine → GM2 + H+ + UDP  (cytosol)
   Genes: B4GALNT1

12. MAR00829, EC 2.4.1.62
   GM2 + UDP-galactose → GM1 + H+ + UDP  (cytosol)
   Genes: B3GALT4

13. MAR00837, EC 2.4.99.4
   CMP-N-acetylneuraminate + GM1 → CMP + GD1a + H+  (cytosol)
   Genes: ST3GAL1 or ST3GAL4 or ST3GAL2

14. MAR00839, EC 2.4.99.-
   CMP-N-acetylneuraminate + GD1a → CMP + GT1a + H+  (cytosol)
   Genes: ST8SIA5 Closed in the default model.

15. MAR00854, EC 2.4.99.8
   CMP-N-acetylneuraminate + GT1a → CMP + GQ1b + H+  (cytosol)
   Genes: ST8SIA1

16. MAR00847, EC 3.2.1.18
   GQ1b + H2O → GT1b + N-acetylneuraminate  (cytosol)
   Genes: NEU2 or NEU3 or NEU4 or NEU1 Closed in the default model.

17. MAR00845, EC 3.2.1.18
   GT1b + H2O → GD1b + N-acetylneuraminate  (cytosol)
   Genes: NEU2 or NEU3 or NEU4 or NEU1

18. MAR00844, EC 2.4.99.4
   CMP-N-acetylneuraminate + GD1b → CMP + GT1b + H+  (cytosol)
   Genes: ST3GAL1 or ST3GAL4 or ST3GAL2

19. MAR00846, EC 2.4.99.-
   CMP-N-acetylneuraminate + GT1b → CMP + GQ1b + H+  (cytosol)
   Genes: ST8SIA5 Closed in the default model.

20. MAR00848, EC 2.4.99.-
   CMP-N-acetylneuraminate + GT1b → CMP + GQ1balpha + H+  (cytosol)
   Genes: ST6GALNAC6

21. MAR00853, EC 2.4.99.8
   CMP-N-acetylneuraminate + GD1a → CMP + GT1b + H+  (cytosol)
   Genes: ST8SIA1

22. MAR00852, EC 2.4.99.8
   CMP-N-acetylneuraminate + GM1 → CMP + GD1b + H+  (cytosol)
   Genes: ST8SIA1

23. MAR00850, EC 3.2.1.18
   GM2 + H2O → GA2 + N-acetylneuraminate  (cytosol)
   Genes: NEU2 or NEU3 or NEU4 or NEU1 Closed in the default model.

24. MAR00821, EC 3.2.1.52
   GA2 + H2O → LacCer pool + N-acetylgalactosamine  (cytosol)
   Genes: HEXB or HEXD or HEXA

25. MAR00849, EC 2.4.99.9
   CMP-N-acetylneuraminate + GA2 → CMP + GM2 + H+  (cytosol)
   Genes: ST6GALNAC2 or ST3GAL5

26. MAR00851, EC 2.4.99.8
   CMP-N-acetylneuraminate + GM2 → CMP + GD2 + H+  (cytosol)
   Genes: ST8SIA1

27. MAR00843, EC 2.4.1.62
   GD2 + UDP-galactose → GD1b + H+ + UDP  (cytosol)
   Genes: B3GALT4

28. MAR00841, EC 2.4.99.8
   CMP-N-acetylneuraminate + GM3 → CMP + GD3 + H+  (cytosol)
   Genes: ST8SIA1

29. MAR00842, EC 2.4.1.92
   GD3 + UDP-N-acetyl-D-galactosamine → GD2 + H+ + UDP  (cytosol)
   Genes: B4GALNT1 Closed in the default model.

30. MAR00855, EC 2.4.99.8, 2.4.99.-
   CMP-N-acetylneuraminate + GD3 → CMP + GT3 + H+  (cytosol)
   Genes: ST8SIA5 or ST8SIA1

31. MAR00819, EC 3.2.1.23
   GA1 + H2O → GA2 + galactose  (cytosol)
   Genes: LCT and GLB1L and GLB1 and TMPPE

32. MAR00820, EC 2.4.99.9
   CMP-N-acetylneuraminate + GA1 → CMP + GM1 + H+  (cytosol)
   Genes: ST3GAL5